# Cardiolipin Biosynthesis CL(i-14:0/15:0/i-18:0/i-19:0) (SMP0681319)

Organism: Rattus norvegicus
Category: Metabolite Pathway / Metabolic
Propagated by homology from SMP0233224

## Summary
Cardiolipin (CL) is an important component of the inner mitochondrial membrane where it constitutes about 20% of the total lipid composition. It is essential for the optimal function of numerous enzymes that are involved in mitochondrial energy metabolism (Wikipedia). Cardiolipin biosynthesis occurs mainly in the mitochondria, but there also exists an alternative synthesis route for CDP-diacylglycerol that takes place in the endoplasmic reticulum. This second route may supplement this pathway. All membrane-localized enzymes are coloured dark green in the image. First, dihydroxyacetone phosphate (or glycerone phosphate) from glycolysis is used by the cytosolic enzyme glycerol-3-phosphate dehydrogenase [NAD(+)] to synthesize sn-glycerol 3-phosphate. Second, the mitochondrial outer membrane enzyme glycerol-3-phosphate acyltransferase esterifies an acyl-group to the sn-1 position of sn-glycerol 3-phosphate to form 1-acyl-sn-glycerol 3-phosphate (lysophosphatidic acid or LPA). Third, the enzyme 1-acyl-sn-glycerol-3-phosphate acyltransferase converts LPA into phosphatidic acid (PA or 1,2-diacyl-sn-glycerol 3-phosphate) by esterifying an acyl-group to the sn-2 position of the glycerol backbone. PA is then transferred to the inner mitochondrial membrane to continue cardiolipin synthesis. Fourth, magnesium-dependent phosphatidate cytidylyltransferase catalyzes the conversion of PA into CDP-diacylglycerol. Fifth, CDP-diacylglycerol--glycerol-3-phosphate 3-phosphatidyltransferase synthesizes phosphatidylglycerophosphate (PGP). Sixth, phosphatidylglycerophosphatase and protein-tyrosine phosphatase dephosphorylates PGP to form phosphatidylglycerol (PG). Last, cardiolipin synthase catalyzes the synthesis of cardiolipin by transferring a phosphatidyl group from a second CDP-diacylglycerol to PG. It requires a divalent metal cation cofactor.

## References
PMID 15057822, PMID 22673903, PMID 15489334, PMID 15632090